TCA cycle I (prokaryotic) in Parabacteroides merdae ATCC 43184
Subsystem of Generated by homology with MetaCyc database (JunGeng/Microbiota-D3), a genome-scale metabolic model of Parabacteroides merdae ATCC 43184. It holds 4 reactions and 4 genes.

1. fumarase;fumarate hydratase;fumarase C;fumarase A;fumarase B, EC 4.2.1.2
   (S)-malate <-> fumarate + H2O  (system)
   Genes: DY317_RS08315 [WP_005635598.1]

2. malate dehydrogenase;malate dehydrogenase (NAD-linked);malate dehydrogenase (NAD), EC 1.1.1.37
   (S)-malate + NAD+ <-> NADH + oxaloacetate + H+  (system)
   Genes: mdh [WP_005640834.1]

3. citrate synthase, EC 2.3.3.16, 2.3.3.1
   acetyl-CoA + oxaloacetate + H2O -> citrate + CoA + H+  (system)
   Genes: DY317_RS01750 [WP_005639394.1]

4. citrate hydro-lyase;citrate dehydratase;citrate hydro-lyase (cis-aconitate-forming);aconitase;aconitate hydratase;Cytoplasmic aconitate hydratase
   citrate <-> cis-aconitate + H2O  (system)
   Genes: DY317_RS01760 [WP_005639390.1]

Genes: DY317_RS08315, DY317_RS01750, DY317_RS01760, mdh